Degradation of aromatic compounds - Elizabethkingia bruuniana
KEGG pathway egm01220
Organism: Elizabethkingia bruuniana (Prokaryotes > Bacteria > Bacteroidota > Elizabethkingia)
The steps and any description are KEGG's general ones. This genome's genes are matched to them by orthology.
Class: Pathway map

## Reactions
5-Carboxymethyl-2-hydroxymuconate <=> 5-Carboxy-2-oxohept-3-enedioate (R04379, EC 5.3.3.10). Catalysed by 5-carboxymethyl-2-hydroxymuconate isomerase: AYC65_14750.
3,4-Dihydroxybenzoate => 3-Carboxy-cis,cis-muconate. 3,4-Dihydroxybenzoate + Oxygen <=> 3-Carboxy-cis,cis-muconate (R01631, EC 1.13.11.3). Catalysed by protocatechuate 3,4-dioxygenase, beta subunit: AYC65_06525.
1-Hydroxymethylnaphthalene => 1-Naphthaldehyde. 1-Hydroxymethylnaphthalene + NAD+ <=> 1-Naphthaldehyde + NADH + H+ (R06917, EC 1.1.1.1). Catalysed by alcohol dehydrogenase, propanol-preferring: AYC65_01560.
(2-Naphthyl)methanol => 2-Naphthaldehyde. (2-Naphthyl)methanol + NAD+ <=> 2-Naphthaldehyde + NADH + H+ (R06927, EC 1.1.1.1). Catalysed by alcohol dehydrogenase, propanol-preferring: AYC65_01560.
